One subsystem of gapfilled_cpd00017_c0 (C-CoMP-STC/GEM-mit1002), a genome-scale metabolic model of an organism or community that the file does not name: 11 reactions and 9 genes.
The model file names no subsystems; reactions are grouped by the subsystem or pathway that their identifiers have in BiGG, VMH, KEGG or MetaCyc, so a group may be only a fragment of its pathway.

1. N-acetylmuramate 6-phosphate hydro-lyase (N-acetyl-D-glucosamine 6-phosphate forming), EC 4.2.1.126
   H2O + MurNAc 6-phosphate <-> H+ + D-Lactate + N-Acetyl-D-glucosamine 6-phosphate  (cytosol)
   Genes: 526

2. N-Acetyl-D-glucosamine-6-phosphate amidohydrolase, EC 3.5.1.25
   H2O + N-Acetyl-D-glucosamine 6-phosphate <-> Acetate + D-Glucosamine phosphate  (cytosol)
   Genes: 887

3. D-Glucosamine 1-phosphate 1,6-phosphomutase, EC 5.4.2.10
   D-Glucosamine1-phosphate <-> D-Glucosamine phosphate  (cytosol)
   Genes: 1790

4. ATP:D-glucosamine 6-phosphotransferase, EC 2.7.1.1, 2.7.1.8
   ATP + GLUM <-> ADP + H+ + D-Glucosamine phosphate  (cytosol)

5. ATP:N-acetyl-D-glucosamine 6-phosphotransferase, EC 2.7.1.59
   ATP + N-Acetyl-D-glucosamine <-> ADP + H+ + N-Acetyl-D-glucosamine 6-phosphate  (cytosol)

6. phosphoenolpyruvate:N-acetyl-D-mannosamine C-(1-carboxyvinyl)transferase (phosphate-hydrolysing, 2-carboxy-2-oxoethyl-forming), EC 2.5.1.56, 4.1.3.19
   H2O + Phosphoenolpyruvate + N-Acetyl-D-mannosamine -> Phosphate + Neu5Ac  (cytosol)
   Genes: 1045

7. UDP-N-acetylmuramate:NADP+ oxidoreductase, EC 1.1.1.158, 1.3.1.98
   NADP + UDP-MurNAc <-> NADPH + H+ + UDP-N-acetylglucosamine enolpyruvate  (cytosol)
   Genes: 3424

8. chitobiose N-acetylglucosaminohydrolase, EC 3.2.1.52
   H2O + Chitobiose -> 2 N-Acetyl-D-glucosamine  (cytosol)
   Genes: 1578 or 523

9. Acetyl-CoA:D-glucosamine-1-phosphate N-acetyltransferase, EC 2.3.1.157
   Acetyl-CoA + D-Glucosamine1-phosphate -> CoA + H+ + N-Acetyl-D-glucosamine1-phosphate  (cytosol)
   Genes: 3778 and 3778

10. UTP:N-acetyl-alpha-D-glucosamine-1-phosphate uridylyltransferase, EC 2.7.7.23
   UTP + N-Acetyl-D-glucosamine1-phosphate -> PPi + UDP-N-acetylglucosamine  (cytosol)
   Genes: 3778 and 3778

11. Phosphoenolpyruvate:UDP-N-acetyl-D-glucosamine 1-carboxyvinyl-transferase, EC 2.5.1.7
   UDP-N-acetylglucosamine + Phosphoenolpyruvate -> Phosphate + UDP-N-acetylglucosamine enolpyruvate  (cytosol)
   Genes: 820

Genes: 887, 526, 1045, 3424, 820, 1578, 523, 3778, 1790

Subsystem: Amino sugar and nucleotide sugar metabolism